One subsystem of Model Exported from COBRA Toolbox (emilpaulitz/PCM), a genome-scale metabolic model of an organism or community that the file does not name: 13 reactions and 6 genes.

reaction | equation | compartment | EC | gene rule | PMID
AGN dehydratase | H+, proton + Arogenate -> H2O, water + CO2, carbon dioxide + Phenylalanine | chloroplast | 4.2.1.91 | ATJea_1G17090 | -
AGN dehydratase | H+, proton + Arogenate -> H2O, water + CO2, carbon dioxide + Phenylalanine | chloroplast | 4.2.1.91 | ATJea_2G27090 | -
AGN dehydratase | H+, proton + Arogenate -> H2O, water + CO2, carbon dioxide + Phenylalanine | chloroplast | 4.2.1.91 | ATJea_3G16920 | -
AGN dehydratase | H+, proton + Arogenate -> H2O, water + CO2, carbon dioxide + Phenylalanine | chloroplast | 4.2.1.91 | ATJea_5G29450 | -
L-arogenate hydro-lyase (decarboxylating; L-phenylalanine-forming) | H+, proton + Arogenate -> H2O, water + CO2, carbon dioxide + Phenylalanine | chloroplast | - | ATJea_1G17090 | -
L-arogenate hydro-lyase (decarboxylating; L-phenylalanine-forming) | H+, proton + Arogenate -> H2O, water + CO2, carbon dioxide + Phenylalanine | chloroplast | - | ATJea_2G27090 | -
L-arogenate hydro-lyase (decarboxylating; L-phenylalanine-forming) | H+, proton + Arogenate -> H2O, water + CO2, carbon dioxide + Phenylalanine | chloroplast | - | ATJea_3G16920 | -
Chorismate pyruvatemutase | Chorismate -> Prephenate | chloroplast | 5.4.99.5 | ATJea_3G38050 | -
Chorismate pyruvatemutase (reversible) | Prephenate -> Chorismate | chloroplast | 5.4.99.5 | ATJea_3G38050 | -
L-arogenate:2-oxoglutarate aminotransferase (reversible) | Aspartate + Prephenate -> Oxaloacetate + Arogenate | chloroplast | - | ATJea_2G21950 | -
L-arogenate:2-oxoglutarate aminotransferase | Oxaloacetate + Arogenate -> Aspartate + Prephenate | chloroplast | - | ATJea_2G21950 | -
L-arogenate:2-oxoglutarate aminotransferase (reversible) | Glutamate + Prephenate -> alpha-Ketoglutarate, 2-Oxoglutarate + Arogenate | chloroplast | 2.6.1.79 | ATJea_2G21950 | -
L-arogenate:2-oxoglutarate aminotransferase | alpha-Ketoglutarate, 2-Oxoglutarate + Arogenate -> Glutamate + Prephenate | chloroplast | 2.6.1.79 | ATJea_2G21950 | -

Genes: ATJea_1G17090, ATJea_2G27090, ATJea_3G16920, ATJea_5G29450, ATJea_3G38050, ATJea_2G21950

Subsystem: MetaCyc:L-phenylalanine biosynthesis II